One subsystem of m9-EX_glc__D_e:10.0-EX_glu__L_e:8.33Context_Model (extrevaro/e-merlin), a genome-scale metabolic model of Escherichia coli str. K-12 substr. MG1655: 8 reactions and 21 genes.
The model file names no subsystems; reactions are grouped by the subsystem or pathway that their identifiers have in BiGG, VMH, KEGG or MetaCyc, so a group may be only a fragment of its pathway.

reaction | equation | compartment | EC | gene rule | PMID
Acetate kinase | Acetate + ATP C10H12N5O13P3 ⇌ Acetyl phosphate + ADP C10H12N5O10P2 | cytosol | 2.7.2.1, 2.7.2.15 | purT or ackA or tdcD | -
Phosphotransacetylase | Acetyl-CoA + Phosphate ⇌ Acetyl phosphate + CoA | cytosol | 2.3.1.8 | pta or eutD | -
Alcohol dehydrogenase (ethanol) | Ethanol + NAD+ ⇌ Acetaldehyde + H+ + NADH | cytosol | 1.1.1.1, 1.1.1.71 | frmA or adhE or adhP | -
Acetaldehyde dehydrogenase (acetylating) | Acetaldehyde + CoA + NAD+ ⇌ Acetyl-CoA + H+ + NADH | cytosol | 1.2.1.10 | mhpF or adhE | -
Pyruvate synthase | 2 Flavodoxin semi oxidized + CoA + Pyruvate ⇌ Acetyl-CoA + 2 Flavodoxin reduced + CO2 + H+ | cytosol | - | (fldA and ydbK) or (ydbK and fldB) | -
D-lactate dehydrogenase | NAD+ + D-Lactate ⇌ H+ + NADH + Pyruvate | cytosol | 1.1.1.28 | ldhA or dld | -
Pyruvate formate lyase | CoA + Pyruvate → Acetyl-CoA + Formate | cytosol | 2.3.1.54 | (pflA and pflB) or (pflA and tdcE) or (pflD and pflC) or (pflA and pflB and grcA) | -
Oxaloacetate decarboxylase | H+ + Oxaloacetate → CO2 + Pyruvate | cytosol | 1.1.1.38, 1.1.1.40, 4.1.1.3 | eda | -

Subsystem: Pyruvate metabolism